AGORA 1.03 Bifidobacterium animalis lactis V9: Galactose metabolism
Organism: Bifidobacterium animalis lactis V9
6 reactions and 9 genes.

reaction | equation | compartment | EC | gene rule | PMID
b-galactosidase | H2O + Lactose → D-Galactose + D-glucose | cytosol | 3.2.1.108, 3.2.1.23 | 573236.5.peg.279 or 573236.5.peg.490 or 573236.5.peg.1522 or 573236.5.peg.52 or 573236.5.peg.498 | -
Galactokinase | ATP + D-Galactose → ADP + (2R,3R,4S,5R,6R)-3,4,5-trihydroxy-6-(hydroxymethyl)oxan-2-yl phosphate + H+ | cytosol | - | 573236.5.peg.1365 | -
Galactose-1-Phosphate Uridylyltransferase | (2R,3R,4S,5R,6R)-3,4,5-trihydroxy-6-(hydroxymethyl)oxan-2-yl phosphate + H+ + UTP ⇌ Diphosphate + UDP-D-galactose(2-) | cytosol | 2.7.7.10, 2.7.7.64 | 573236.5.peg.1366 | -
UDPglucose 4-Epimerase | UDPglucose ⇌ UDP-D-galactose(2-) | cytosol | 5.1.3.2 | 573236.5.peg.474 | -
UDPglucose-Hexose-1-Phosphate Uridylyltransferase | (2R,3R,4S,5R,6R)-3,4,5-trihydroxy-6-(hydroxymethyl)oxan-2-yl phosphate + UDPglucose ⇌ D-Glucose 1-phosphate + UDP-D-galactose(2-) | cytosol | 2.7.7.12 | - | -
UTP-Glucose-1-Phosphate Uridylyltransferase | D-Glucose 1-phosphate + H+ + UTP ⇌ Diphosphate + UDPglucose | cytosol | - | 573236.5.peg.820 | -

Genes: 573236.5.peg.1365, 573236.5.peg.1366, 573236.5.peg.820, 573236.5.peg.279, 573236.5.peg.490, 573236.5.peg.1522, 573236.5.peg.52, 573236.5.peg.498, 573236.5.peg.474